One subsystem of Gut microbiome atlas model msp_0082c, a genome-scale metabolic model of Providencia rettgeri 2 (metagenomic species pangenome msp_0082c): 39 reactions.
The model file names no subsystems; reactions are grouped by the subsystem or pathway that their identifiers have in BiGG, VMH, KEGG or MetaCyc, so a group may be only a fragment of its pathway.

reaction | equation | compartment | EC | gene rule | PMID
Acetyl-CoA:carbon-dioxide ligase (ADP-forming) | ATP + Acetyl-CoA + H2CO3 <=> ADP + Phosphate + H+ + Malonyl-CoA | cytosol | 6.4.1.2 | - | -
malonyl-ACP:[acyl-carrier-protein] transferase | Malonyl-CoA + ACP <=> CoA + Malonyl-acyl-carrierprotein- | cytosol | 2.3.1.0, 2.3.1.39, 2.3.1.85, 2.3.1.86 | - | -
Octanoyl-[acyl-carrier protein]:malonyl-[acyl-carrier-protein] | H+ + Octanoyl-ACP + Malonyl-acyl-carrierprotein- => CO2 + 3-oxodecanoyl-acp + ACP | cytosol | 2.3.1.41, 2.3.1.85, 2.3.1.86, 2.3.1.179, 2.3.1.180 | - | -
(3R)-3-Hydroxydecanoyl-[acyl-carrier-protein]:NADP+ oxidoreductase | NADPH + H+ + 3-oxodecanoyl-acp => NADP + (R)-3-Hydroxydecanoyl-[acyl-carrier protein] | cytosol | 1.1.1.100, 2.3.1.85, 2.3.1.86 | - | -
(3R)-3-Hydroxybutanoyl-[acyl-carrier-protein] hydro-lyase | (R)-3-Hydroxydecanoyl-[acyl-carrier protein] <=> H2O + (2E)-Decenoyl-[acp] | cytosol | 2.3.1.85, 2.3.1.86, 4.2.1.58, 4.2.1.60, 4.2.1.61 | - | -
Decanoyl-[acyl-carrier protein]:malonyl-CoA | NADPH + H+ + (2E)-Decenoyl-[acp] => NADP + Decanoyl-ACP | cytosol | 1.3.1.10, 2.3.1.85 | - | -
Decanoyl-[acyl-carrier protein]:malonyl-[acyl-carrier-protein] | H+ + Decanoyl-ACP + Malonyl-acyl-carrierprotein- => CO2 + 3-oxododecanoyl-acp + ACP | cytosol | 2.3.1.41, 2.3.1.85, 2.3.1.86, 2.3.1.179, 2.3.1.180 | - | -
(3R)-3-Hydroxydodecanoyl-[acyl-carrier-protein]:NADP+ oxidoreductase | NADPH + H+ + 3-oxododecanoyl-acp => NADP + D-3-Hydroxydodecanoyl-[acp] | cytosol | 1.1.1.100, 2.3.1.85, 2.3.1.86 | - | -
(3R)-3-Hydroxybutanoyl-[acyl-carrier-protein] hydro-lyase | D-3-Hydroxydodecanoyl-[acp] <=> H2O + (2E)-Dodecenoyl-[acp] | cytosol | 2.3.1.85, 2.3.1.86, 4.2.1.58, 4.2.1.60, 4.2.1.61 | - | -
Dodecanoyl-[acyl-carrier protein]: malonyl-CoA | NADPH + H+ + (2E)-Dodecenoyl-[acp] => NADP + Dodecanoyl-ACP | cytosol | 1.3.1.10, 2.3.1.85 | - | -
dodecanoyl-[acyl-carrier-protein]:malonyl-[acyl-carrier-protein] | H+ + Dodecanoyl-ACP + Malonyl-acyl-carrierprotein- => CO2 + 3-oxotetradecanoyl-acp + ACP | cytosol | 2.3.1.41, 2.3.1.85, 2.3.1.86, 2.3.1.179, 2.3.1.180 | - | -
(3R)-3-Hydroxytetradecanoyl-[acyl-carrier-protein]:NADP+ | NADPH + H+ + 3-oxotetradecanoyl-acp => NADP + HMA | cytosol | 1.1.1.100, 2.3.1.85, 2.3.1.86 | - | -
(3R)-3-Hydroxypalmitoyl-[acyl-carrier-protein] hydro-lyase | HMA <=> H2O + (2E)-Tetradecenoyl-[acp] | cytosol | 2.3.1.85, 2.3.1.86, 4.2.1.61 | - | -
Tetradecanoyl-[acyl-carrier protein]:malonyl-CoA | NADPH + H+ + (2E)-Tetradecenoyl-[acp] => NADP + Myristoyl-ACP | cytosol | 1.3.1.10, 2.3.1.85 | - | -
Tetradecanoyl-[acyl-carrier protein]:malonyl-[acyl-carrier-protein] | H+ + Myristoyl-ACP + Malonyl-acyl-carrierprotein- => CO2 + 3-oxohexadecanoyl-acp + ACP | cytosol | 2.3.1.41, 2.3.1.85, 2.3.1.86, 2.3.1.179, 2.3.1.180 | - | -
(3R)-3-Hydroxypalmitoyl-[acyl-carrier-protein]:NADP+ oxidoreductase | NADPH + H+ + 3-oxohexadecanoyl-acp => NADP + R-3-hydroxypalmitoyl-acyl-carrierprotein- | cytosol | 1.1.1.100, 2.3.1.85, 2.3.1.86 | - | -
(3R)-3-Hydroxypalmitoyl-[acyl-carrier-protein] hydro-lyase | R-3-hydroxypalmitoyl-acyl-carrierprotein- <=> H2O + (2E)-Hexadecenoyl-[acp] | cytosol | 2.3.1.85, 2.3.1.86, 4.2.1.61 | - | -
Hexadecanoyl-[acyl-carrier protein:malonyl-CoA | NADPH + H+ + (2E)-Hexadecenoyl-[acp] => NADP + hexadecanoyl-acp | cytosol | 1.3.1.10, 2.3.1.85 | - | -
Oleoyl-[acyl-carrier-protein] hydrolase | H2O + hexadecanoyl-acp => H+ + Palmitate + ACP | cytosol | 2.3.1.85, 3.1.2.14 | - | -
Palmitate:CoA ligase (AMP-forming) | ATP + CoA + H+ + Palmitate => PPi + AMP + Palmitoyl-CoA | cytosol | 6.2.1.3 | - | -
fatty-acyl-ACP hydrolase | H2O + Myristoyl-ACP => H+ + Myristic acid + ACP | cytosol | 3.1.2.14 | - | -
Dodecanoyl-[acyl-carrier-protein] hydrolase | H2O + Dodecanoyl-ACP => H+ + ddca + ACP | cytosol | 3.1.2.21, 3.1.2.14 | - | -
fatty-acyl-ACP hydrolase | H2O + Decanoyl-ACP => H+ + Decanoate + ACP | cytosol | 3.1.2.14, 3.1.2.- | - | -
butyryl-[acyl-carrier protein]:malonyl-[acyl-carrier-protein] | H+ + Butyryl-ACP + Malonyl-acyl-carrierprotein- => CO2 + 3-Oxohexanoyl-[acp] + ACP | cytosol | 2.3.1.41, 2.3.1.85, 2.3.1.86, 2.3.1.179, 2.3.1.180 | - | -
(3R)-3-Hydroxyhexanoyl-[acyl-carrier-protein]:NADP+ oxidoreductase | NADPH + H+ + 3-Oxohexanoyl-[acp] => NADP + D-3-Hydroxyhexanoyl-[acp] | cytosol | 1.1.1.100, 2.3.1.85, 2.3.1.86 | - | -
(3R)-3-Hydroxybutanoyl-[acyl-carrier-protein] hydro-lyase | D-3-Hydroxyhexanoyl-[acp] <=> H2O + (2E)-Hexenoyl-[acp] | cytosol | 2.3.1.85, 2.3.1.86, 4.2.1.58 | - | -
Hexanoyl-[acyl-carrier protein]:oxoacyl- and enoyl-reducing and | NADPH + H+ + (2E)-Hexenoyl-[acp] => NADP + Hexanoyl-ACP | cytosol | 1.3.1.10, 2.3.1.85 | - | -
hexanoyl-[acyl-carrier protein]:malonyl-[acyl-carrier-protein] | H+ + Hexanoyl-ACP + Malonyl-acyl-carrierprotein- => CO2 + 3-oxooctanoyl-acp + ACP | cytosol | 2.3.1.41, 2.3.1.85, 2.3.1.86, 2.3.1.179, 2.3.1.180 | - | -
(3R)-3-Hydroxyoctanoyl-[acyl-carrier-protein]:NADP+ oxidoreductase | NADPH + H+ + 3-oxooctanoyl-acp => NADP + (R)-3-Hydroxyoctanoyl-[acyl-carrier protein] | cytosol | 1.1.1.100, 2.3.1.85, 2.3.1.86 | - | -
(3R)-3-Hydroxybutanoyl-[acyl-carrier-protein] hydro-lyase | (R)-3-Hydroxyoctanoyl-[acyl-carrier protein] <=> H2O + (2E)-Octenoyl-[acp] | cytosol | 2.3.1.85, 2.3.1.86, 4.2.1.58, 4.2.1.59, 4.2.1.61 | - | -
Octanoyl-[acyl-carrier protein]:malonyl-CoA | NADPH + H+ + (2E)-Octenoyl-[acp] => NADP + Octanoyl-ACP | cytosol | 1.3.1.10, 2.3.1.85 | - | -
fatty-acyl-ACP hydrolase | H2O + Octanoyl-ACP => H+ + octanoate + ACP | cytosol | 3.1.2.14, 3.1.2.- | - | -
Acyl-[acyl-carrier-protein]:malonyl-[acyl-carrier-protein] | H+ + Malonyl-acyl-carrierprotein- + Acetyl-ACP => CO2 + Acetoacetyl-ACP + ACP | cytosol | 2.3.1.41, 2.3.1.85, 2.3.1.86, 2.3.1.179, 2.3.1.180 | - | -
(3R)-3-Hydroxybutanoyl-[acyl-carrier protein]:NADP+ oxidoreductase | NADP + (R)-3-Hydroxybutanoyl-[acyl-carrier protein] <=> NADPH + H+ + Acetoacetyl-ACP | cytosol | 1.1.1.100, 2.3.1.85, 2.3.1.86 | - | -
(3R)-3-Hydroxybutanoyl-[acyl-carrier-protein] hydro-lyase | (R)-3-Hydroxybutanoyl-[acyl-carrier protein] <=> H2O + But-2-enoyl-[acyl-carrier protein] | cytosol | 4.2.1.58 | - | -
Butyryl-[acyl-carrier protein]:malonyl-CoA | NADPH + H+ + But-2-enoyl-[acyl-carrier protein] => NADP + Butyryl-ACP | cytosol | 1.3.1.10 | - | -
Oleoyl-[acyl-carrier-protein] hydrolase | H2O + Octadecenoyl-ACP => H+ + Oleate + ACP | cytosol | 3.1.2.14 | - | -
3oxoacyl-acp reductase (c18:0) | NADPH + H+ + 3-Oxostearoyl-[acp] => NADP + 3-Hydroxystearoyl-[acp] | cytosol | 1.1.1.100 | - | -
fatty-acyl-ACP hydrolase | H2O + Octadecanoyl-ACP => H+ + ocdca + ACP | cytosol | 3.1.2.14 | - | -

Subsystem: Fatty acid biosynthesis